Naphthalene degradation in Levilactobacillus koreensis
Subsystem of Lactobacillus koreensis strain 26-25 (Tjmoutinho/Lactobacillus), a genome-scale metabolic model of Levilactobacillus koreensis. It holds 7 reactions and 7 genes.
The model file names no subsystems; reactions are grouped by the subsystem or pathway that their identifiers have in BiGG, VMH, KEGG or MetaCyc, so a group may be only a fragment of its pathway.

1. rxn04723, EC 1.2.1.-
   H2O + NAD + 3-Methylsalicylaldehyde ⇌ NADH + 2 H+ + 3-Methylsalicylate  (cytosol)
   Genes: 637971_._3_._peg_._54

2. (2-naphthyl)methanol:NAD+ oxidoreductase, EC 1.1.1.1
   NAD + (2-Naphthyl)methanol ⇌ NADH + H+ + 2-Naphthaldehyde  (cytosol)
   Genes: 637971_._3_._peg_._1 or 637971_._3_._peg_._1018 or 637971_._3_._peg_._1047 or 637971_._3_._peg_._1316 or 637971_._3_._peg_._2844 or 637971_._3_._peg_._642

3. rxn04737, EC 1.2.1.-
   H2O + NAD + 2-Naphthaldehyde ⇌ NADH + 2 H+ + 2-Naphthoic acid  (cytosol)
   Genes: 637971_._3_._peg_._54

4. salicylaldehyde:NAD+ oxidoreductase, EC 1.2.1.-, 1.2.1.65
   H2O + NAD + Salicylaldehyde ⇌ NADH + 2 H+ + SALC  (cytosol)
   Genes: 637971_._3_._peg_._54

5. 1-hydroxymethylnaphthalene:NAD+ oxidoreductase, EC 1.1.1.1
   NAD + 1-Naphthalenemethanol ⇌ NADH + H+ + 1-Naphthaldehyde  (cytosol)
   Genes: 637971_._3_._peg_._1 or 637971_._3_._peg_._1018 or 637971_._3_._peg_._1047 or 637971_._3_._peg_._1316 or 637971_._3_._peg_._2844 or 637971_._3_._peg_._642

6. rxn04727, EC 1.2.1.-
   H2O + NAD + 1-Naphthaldehyde ⇌ NADH + 2 H+ + 1-Naphthoic acid  (cytosol)
   Genes: 637971_._3_._peg_._54

7. rxn04744, EC 1.2.1.-
   H2O + NAD + 4-Hydroxymethylsalicylaldehyde ⇌ NADH + 2 H+ + 4-Hydroxymethylsalicylate  (cytosol)
   Genes: 637971_._3_._peg_._54

Genes: 637971_._3_._peg_._54, 637971_._3_._peg_._1, 637971_._3_._peg_._1018, 637971_._3_._peg_._1047, 637971_._3_._peg_._1316, 637971_._3_._peg_._2844, 637971_._3_._peg_._642